One subsystem of Burkholderia.gladioli_21_model (LanCong07/maize), a genome-scale metabolic model of Burkholderia gladioli: 3 reactions.
The model file names no subsystems; reactions are grouped by the subsystem or pathway that their identifiers have in BiGG, VMH, KEGG or MetaCyc, so a group may be only a fragment of its pathway.

reaction | equation | compartment | EC | gene rule | PMID
FMN adenylyltransferase | ATP + FMN C17H19N4O9P + H+ => FAD + Diphosphate | cytosol | - | - | -
NAD kinase | ATP + NAD+ => ADP + NADP+ + H+ | cytosol | - | - | -
Thiazole phosphate synthesis | ATP + L-Cysteine + 1-deoxy-D-xylulose 5-phosphate + L-Tyrosine => 4-Hydroxy-benzyl alcohol + 4-Methyl-5-(2-phosphoethyl)-thiazole + L-Alanine + AMP + CO2 + H2O + Diphosphate + H+ | cytosol | - | - | -

Subsystem: Cofactor and Prosthetic Group Metabolism